Methanobrevibacter smithii ATCC 35061 (vivarium-collective/Rebekahs_Rotation_Project): Cell wall biosynthesis
Organism: Methanobrevibacter smithii ATCC 35061
31 reactions and 13 genes.

1. CDP-glycerol polyglycerophosphate glycerophosphotransferase (CDPGLYCGPT)
   N-Acetyl-beta-D-mannosaminyl-1,4-N-acetyl-D- glucosaminyldiphosphoundecaprenol + 45 CDPglycerol ⇌ 45 CMP + 45 H+ + Prenol-45n teichoic acid  (cytoplasm)
   Genes: peg.1323

2. Teichoic acid unsubstituted export (TECAUE)
   Peptidoglycan polymer (n-1 subunits) + Prenol-45n teichoic acid ⇌ glycerol teichoic acid (n=45), linked, unsubstituted + Undecaprenyl phosphate  (cytoplasm)
   Genes: peg.1582 or peg.1322

3. UDP-N-acetylglucosamine:undecaprenylphosphate N-acetylglucosamine -1-phosphate transferase (ACGAMT), EC 2.7.8.33
   UDP-N-acetyl-alpha-D-glucosamine(2-) + Undecaprenyl phosphate → UMP + Undecaprenyl diphospho N-acetyl-glucosamine  (cytoplasm)
   Genes: peg.67

4. phospho-N-acetylmuramoyl-pentapeptide-transferase (gamma-glutamate) (PAPPT2), EC 2.7.8.13
   UDP-N-acetylmuramoyl-L-alanyl-gamma-D-glutamyl-L-lysyl-D-alanyl-D-alanine + Undecaprenyl phosphate → Undecaprenyl-diphospho-N-acetylmuramoyl-L-alanyl-gamma-D-glutamyl-L-lysyl-D-alanyl-D-alanine + UMP  (cytoplasm)
   Genes: peg.361

5. phospho-N-acetylmuramoyl-pentapeptide-transferase (meso-2,6-diaminopimelate) (PAPPT3), EC 2.7.8.13
   Undecaprenyl phosphate + UDP-N-acetylmuramoyl-L-alanyl-D-glutamyl-meso-2,6-diaminopimeloyl-D-alanyl-D-alanine → Undecaprenyl-diphospho-N-acetylmuramoyl-L-alanyl-D-glutamyl-meso-2,6-diaminopimeloyl-D-alanyl-D-alanine + UMP  (cytoplasm)
   Genes: peg.361

6. UDP-N-acetylglucosamine-N-acetylmuramyl-(pentapeptide)pyrophosphoryl-undecaprenol N-acetylglucosamine transferase (UAGPT3), EC 2.4.1.227
   UDP-N-acetyl-alpha-D-glucosamine(2-) + Undecaprenyl-diphospho-N-acetylmuramoyl-L-alanyl-D-glutamyl-meso-2,6-diaminopimeloyl-D-alanyl-D-alanine → H+ + Undecaprenyl-diphospho-N-acetylmuramoyl-(N-acetylglucosamine)-L-ala-D-glu-meso-2,6-diaminopimeloyl-D-ala-D-ala + UDP  (cytoplasm)

7. glutamine synthetase (uaagmda) (GLNSP3), EC 6.3.1.2
   ATP + Ammonium + Undecaprenyl-diphospho-N-acetylmuramoyl-(N-acetylglucosamine)-L-ala-D-glu-meso-2,6-diaminopimeloyl-D-ala-D-ala → ADP + H+ + phosphate + Undecaprenyl-diphospho-N-acetylmuramoyl-(N-acetylglucosamine)-L-alanyl-D-glutaminyl-meso-2,6-diaminopimeloyl-D-alanyl-D-alanine  (cytoplasm)
   Genes: peg.1412

8. Peptidoglycan subunit synthesis (PEPGLY)
   Peptidoglycan polymer (n-1 subunits) + H+ + Undecaprenyl-diphospho-N-acetylmuramoyl-(N-acetylglucosamine)-L-ala-D-glu-meso-2,6-diaminopimeloyl-D-ala-D-ala → Peptidoglycan polymer (n subunits) + CO2 + Undecaprenyl diphosphate  (cytoplasm)

9. undecaprenyl-diphosphatase (UDCPDP), EC 3.6.1.27
   H2O + Undecaprenyl diphosphate → H+ + phosphate + Undecaprenyl phosphate  (cytoplasm)
   Genes: peg.1199

10. Teichoic acid D-alanine substituted export (TECAAE)
   Peptidoglycan polymer (n-1 subunits) + Prenol-45n teichoic acid-alanine substituted ⇌ glycerol teichoic acid (n=45), linked, D-ala substituted + Undecaprenyl phosphate  (cytoplasm)
   Genes: peg.1582 or peg.1322

11. Teichoic acid glucose substituted export (TECAGE)
   Peptidoglycan polymer (n-1 subunits) + Prenol-45n teichoic acid-glucose substituted ⇌ glycerol teichoic acid (n=45), linked, glucose substituted + Undecaprenyl phosphate  (cytoplasm)
   Genes: peg.1582 or peg.1322

12. glucosamine-1-phosphate N-acetyltransferase (G1PACT), EC 2.3.1.157
   Acetyl-CoA + D-Glucosamine 1-phosphate → N-Acetyl-D-glucosamine 1-phosphate + CoA + H+  (cytoplasm)
   Genes: 420247.6.peg.638

13. glutamine synthetase (uaaAgld) (GLNSP1), EC 6.3.1.2
   ATP + Ammonium + Undecaprenyl-diphospho-N-acetylmuramoyl-(N-acetylglucosamine)-L-alanyl-D-glutamyl-L-lysyl-D-alanyl-D-alanine → ADP + H+ + phosphate + Undecaprenyl-diphospho-N-acetylmuramoyl-(N-acetylglucosamine)-L-alanyl-D-glutaminyl-L-lysyl-D-alanyl-D-alanine  (cytoplasm)
   Genes: peg.1412

14. glutamine synthetase (uaaGgla) (GLNSP2), EC 6.3.1.2
   ATP + Ammonium + Undecaprenyl-diphospho-N-acetylmuramoyl-(N-acetylglucosamine)-L-alanyl-gamma-D-glutamyl-L-lysyl-D-alanyl-D-alanine → ADP + H+ + phosphate + Undecaprenyl-diphospho-N-acetylmuramoyl-(N-acetylglucosamine)-L-alanyl-D-isoglutaminyl-L-lysyl-D-alanyl-D-alanine  (cytoplasm)
   Genes: peg.1412

15. phosphoglucosamine mutase (PGAMT), EC 5.4.2.10
   D-Glucosamine 1-phosphate ⇌ D-Glucosamine 6-phosphate  (cytoplasm)
   Genes: 420247.6.peg.639

16. DTDP-4-Dehydrorhamnose 3, 5-Epimerase (TDPDRE), EC 5.1.3.13
   dTDP-4-dehydro-6-deoxy-alpha-D-glucose(2-) → dTDP-4-dehydro-6-deoxy-L-mannose(2-)  (cytoplasm)
   Genes: peg.1305

17. myristoyl-lipoteichoic acid synthesis (n=24), linked, N-acetylglucosamine substituted (TECA5S140), EC 2.7.8.-
   Myristoyllipoteichoic acid (n=24), linked, unsubstituted + 24 UDP-N-acetyl-alpha-D-glucosamine(2-) ⇌ 24 H+ + Myristoyllipoteichoic acid (n=24), linked, N-acetyl-D-glucosamine + 24 UDP  (cytoplasm)
   Genes: peg.67

18. palmitoyl-lipoteichoic acid synthesis (n=24), linked, N-acetylglucosamine substituted (TECA5S160), EC 2.7.8.-
   Palmitoyllipoteichoic acid (n=24), linked, unsubstituted + 24 UDP-N-acetyl-alpha-D-glucosamine(2-) ⇌ 24 H+ + Palmitoyllipoteichoic acid (n=24), linked, N-acetyl-D-glucosamine + 24 UDP  (cytoplasm)
   Genes: peg.67

19. stearoyl-lipoteichoic acid synthesis (n=24), linked, N-acetylglucosamine substituted (TECA5S180), EC 2.7.8.-
   Stearoyllipoteichoic acid (n=24), linked, unsubstituted + 24 UDP-N-acetyl-alpha-D-glucosamine(2-) ⇌ 24 H+ + Stearoyllipoteichoic acid (n=24), linked, N-acetyl-D-glucosamine + 24 UDP  (cytoplasm)
   Genes: peg.67

20. anteisopentadecanoyl-lipoteichoic acid synthesis (n=24), linked, N-acetylglucosamine substituted (TECA5SAI15), EC 2.7.8.-
   Anteisopentadecanoyllipoteichoic acid (n=24), linked, unsubstituted + 24 UDP-N-acetyl-alpha-D-glucosamine(2-) ⇌ Anteisopentadecanoyllipoteichoic acid (n=24), linked, N-acetyl-D-glucosamine + 24 H+ + 24 UDP  (cytoplasm)
   Genes: peg.67

21. anteisoheptadecanoyl-lipoteichoic acid synthesis (n=24), linked, N-acetylglucosamine substituted (TECA5SAI17), EC 2.7.8.-
   Anteisoheptadecanoyllipoteichoic acid (n=24), linked, unsubstituted + 24 UDP-N-acetyl-alpha-D-glucosamine(2-) ⇌ Anteisoheptadecanoyllipoteichoic acid (n=24), linked, N-acetyl-D-glucosamine + 24 H+ + 24 UDP  (cytoplasm)
   Genes: peg.67

22. isotetradecanoyl-lipoteichoic acid synthesis (n=24), linked, N-acetylglucosamine substituted (TECA5SI14), EC 2.7.8.-
   Isotetradecanoyllipoteichoic acid (n=24), linked, unsubstituted + 24 UDP-N-acetyl-alpha-D-glucosamine(2-) ⇌ 24 H+ + Isotetradecanoyllipoteichoic acid (n=24), linked, N-acetyl-D-glucosamine + 24 UDP  (cytoplasm)
   Genes: peg.67

23. isopentadecanoyl-lipoteichoic acid synthesis (n=24), linked, N-acetylglucosamine substituted (TECA5SI15), EC 2.7.8.-
   Isopentadecanoyllipoteichoic acid (n=24), linked, unsubstituted + 24 UDP-N-acetyl-alpha-D-glucosamine(2-) ⇌ 24 H+ + Isopentadecanoyllipoteichoic acid (n=24), linked, N-acetyl-D-glucosamine + 24 UDP  (cytoplasm)
   Genes: peg.67

24. isohexadecanoyl-lipoteichoic acid synthesis (n=24), linked, N-acetylglucosamine substituted (TECA5SI16), EC 2.7.8.-
   Isohexadecanoyllipoteichoic acid (n=24), linked, unsubstituted + 24 UDP-N-acetyl-alpha-D-glucosamine(2-) ⇌ 24 H+ + Isohexadecanoyllipoteichoic acid (n=24), linked, N-acetyl-D-glucosamine + 24 UDP  (cytoplasm)
   Genes: peg.67

25. isoheptadecanoyl-lipoteichoic acid synthesis (n=24), linked, N-acetylglucosamine substituted (TECA5SI17), EC 2.7.8.-
   Isoheptadecanoyllipoteichoic acid (n=24), linked, unsubstituted + 24 UDP-N-acetyl-alpha-D-glucosamine(2-) ⇌ 24 H+ + Isoheptadecanoyllipoteichoic acid (n=24), linked, N-acetyl-D-glucosamine + 24 UDP  (cytoplasm)
   Genes: peg.67

26. UDP-N-acetylenolpyruvoylglucosamine reductase (UAPGR), EC 1.1.1.158
   H+ + NADPH + UDP-N-acetyl-3-O-(1-carboxyvinyl)-D-glucosamine → NADP+ + UDP-N-acetylmuramate  (cytoplasm)

27. UDP-N-acetylmuramoyl-L-alanine synthetase (UAMAS), EC 6.3.2.8
   L-alanine + ATP + UDP-N-acetylmuramate → ADP + H+ + phosphate + UDP-N-acetylmuramoyl-L-alanine  (cytoplasm)
   Genes: peg.1188

28. UDP-N-acetylmuramoyl-L-alanyl-D-glutamate synthetase (UAMAGS), EC 6.3.2.9
   ATP + D-Glutamate + UDP-N-acetylmuramoyl-L-alanine → ADP + H+ + phosphate + UDP-N-acetylmuramoyl-L-alanyl-D-glutamate  (cytoplasm)
   Genes: peg.877

29. UDP-N-acetylmuramoyl-L-alanyl-D-glutamyl-meso-2,6-diaminopimelate synthetase (UAAGDS), EC 6.3.2.13
   meso-2,6-Diaminoheptanedioate + ATP + UDP-N-acetylmuramoyl-L-alanyl-D-glutamate → ADP + H+ + phosphate + UDP-N-acetylmuramoyl-L-alanyl-D-gamma-glutamyl-meso-2,6-diaminopimelate  (cytoplasm)

30. UDP-N-acetylmuramoyl-L-alanyl-D-glutamyl-meso-2,6-diaminopimeloyl-D-alanyl-D-alanine synthetase (UGMDDS), EC 6.3.2.15
   D-Alanyl-D-alanine + ATP + UDP-N-acetylmuramoyl-L-alanyl-D-gamma-glutamyl-meso-2,6-diaminopimelate → ADP + H+ + phosphate + UDP-N-acetylmuramoyl-L-alanyl-D-glutamyl-meso-2,6-diaminopimeloyl-D-alanyl-D-alanine  (cytoplasm)

31. URFGTT, EC 2.1.1.-
   2-Octaprenyl-6-methoxy-1,4-benzoquinone + S-Adenosyl-L-methionine → 2-Octaprenyl-3-methyl-6-methoxy-1,4-benzoquinone + S-Adenosyl-L-homocysteine + H+  (cytoplasm)
   Genes: peg.29